Cardiolipin Biosynthesis CL(18:2(9Z,12Z)/20:2(11Z,14Z)/18:0/22:6(4Z,7Z,10Z,13Z,16Z,19Z)) (SMP0217974)

Organism: Homo sapiens
Category: Metabolic

Description:
Cardiolipin (CL) is an important component of the inner mitochondrial membrane where it constitutes about 20% of the total lipid composition. It is essential for the optimal function of numerous enzymes that are involved in mitochondrial energy metabolism (Wikipedia). Cardiolipin biosynthesis occurs mainly in the mitochondria, but there also exists an alternative synthesis route for CDP-diacylglycerol that takes place in the endoplasmic reticulum. This second route may supplement this pathway. All membrane-localized enzymes are coloured dark green in the image. First, dihydroxyacetone phosphate (or glycerone phosphate) from glycolysis is used by the cytosolic enzyme glycerol-3-phosphate dehydrogenase [NAD(+)] to synthesize sn-glycerol 3-phosphate. Second, the mitochondrial outer membrane enzyme glycerol-3-phosphate acyltransferase esterifies an acyl-group to the sn-1 position of sn-glycerol 3-phosphate to form 1-acyl-sn-glycerol 3-phosphate (lysophosphatidic acid or LPA). Third, the enzyme 1-acyl-sn-glycerol-3-phosphate acyltransferase converts LPA into phosphatidic acid (PA or 1,2-diacyl-sn-glycerol 3-phosphate) by esterifying an acyl-group to the sn-2 position of the glycerol backbone. PA is then transferred to the inner mitochondrial membrane to continue cardiolipin synthesis. Fourth, magnesium-dependent phosphatidate cytidylyltransferase catalyzes the conversion of PA into CDP-diacylglycerol. Fifth, CDP-diacylglycerol--glycerol-3-phosphate 3-phosphatidyltransferase synthesizes phosphatidylglycerophosphate (PGP). Sixth, phosphatidylglycerophosphatase and protein-tyrosine phosphatase dephosphorylates PGP to form phosphatidylglycerol (PG). Last, cardiolipin synthase catalyzes the synthesis of cardiolipin by transferring a phosphatidyl group from a second CDP-diacylglycerol to PG. It requires a divalent metal cation cofactor.

References:
PMID 16678169, PMID 21173190, PMID 22409430, PMID 16460752, PMID 24549054, PMID 7772607, PMID 14702039, PMID 17974005